Histidine metabolism in Acetobacter pasteurianus IFO 3283-07
Subsystem of Path2Models BMID000000141586, a genome-scale metabolic model of Acetobacter pasteurianus IFO 3283-07. It holds 9 reactions and 10 genes.
The model assigns no subsystems; reactions are grouped by the KEGG pathway of their KEGG reaction, so a group may be only a fragment of its pathway. Arrows are two-way because the pipeline did not curate directions.

1. 1-(5-phospho-D-ribosyl)-ATP:diphosphate phospho-alpha-D-ribosyl-transferase, EC 2.4.2.17
   ATP + 5-phosphoribosyl diphosphate <=> diphosphate(3-) + 1-(5-phospho-D-ribosyl)-ATP  (intracellular)
   Genes: APA07_03150 or APA07_19880

2. Phosphoribosyl-ATP pyrophosphohydrolase, EC 3.6.1.31
   H(+) + diphosphate(3-) + 1-(5-phosphoribosyl)-5'-AMP <=> 1-(5-phospho-D-ribosyl)-ATP + H2O  (intracellular)
   Genes: APA07_26560

3. 5-Amino-2-oxopentanoate:2-oxoglutarate aminotransferase, EC 2.6.1.9
   3-(imidazol-4-yl)-2-oxopropyl phosphate(2-) + L-glutamate <=> L-histidinol phosphate(1-) + 2-oxoglutarate  (intracellular)
   Genes: APA07_23090

4. D-erythro-1-(Imidazol-4-yl)glycerol 3-phosphate hydro-lyase, EC 4.2.1.19
   3-(imidazol-4-yl)-2-oxopropyl phosphate(2-) + H2O <=> D-erythro-1-(imidazol-4-yl)glycerol 3-phosphate(2-)  (intracellular)
   Genes: APA07_26520

5. R04558, EC 2.4.2.-, 4.1.3.-
   H(+) + D-erythro-1-(imidazol-4-yl)glycerol 3-phosphate(2-) + 5-amino-1-(5-phospho-D-ribosyl)imidazole-4-carboxamide(2-) + L-glutamate <=> 5-[(5-phospho-1-deoxy-D-ribulos-1-ylimino)methylamino]-1-(5-phospho-D-ribosyl)imidazole-4-carboxamide + L-glutamine zwitterion  (intracellular)
   Genes: APA07_26550 or APA07_26530

6. N-(5'-Phospho-D-ribosylformimino)-5-amino-1- (5''-phospho-D-ribosyl)-4-imidazolecarboxamide ketol-isomerase, EC 5.3.1.16
   1-(5-phospho-D-ribosyl)-5-[(5-phospho-D-ribosylamino)methylideneamino]imidazole-4-carboxamide(4-) <=> 5-[(5-phospho-1-deoxy-D-ribulos-1-ylimino)methylamino]-1-(5-phospho-D-ribosyl)imidazole-4-carboxamide  (intracellular)
   Genes: APA07_26540

7. 1-(5-phospho-D-ribosyl)-AMP 1,6-hydrolase, EC 3.5.4.19
   1-(5-phospho-D-ribosyl)-5-[(5-phospho-D-ribosylamino)methylideneamino]imidazole-4-carboxamide(4-) <=> 1-(5-phosphoribosyl)-5'-AMP + H2O  (intracellular)
   Genes: APA07_17380

8. L-histidinal:NAD+ oxidoreductase, EC 1.1.1.23
   H2O + L-histidinal + NAD(+) <=> 2 H(+) + NADH(2-) + L-histidine zwitterion  (intracellular)
   Genes: APA07_19890

9. L-Histidinol:NAD+ oxidoreductase, EC 1.1.1.23
   H(+) + NADH(2-) + L-histidinal <=> L-histidinol(1+) + NAD(+)  (intracellular)
   Genes: APA07_19890

Genes: APA07_03150, APA07_19880, APA07_19890, APA07_23090, APA07_26520, APA07_26540, APA07_17380, APA07_26560, APA07_26550, APA07_26530